Aromatic Compound degradation in an organism or community that the file does not name
Subsystem of SRR9275369.asm1 (Gibbons-Lab/2021_microbiome_course_data), a genome-scale metabolic model of an organism or community that the file does not name. It holds 4 reactions and 2 genes.
The model file names no subsystems; reactions are grouped by the subsystem or pathway that their identifiers have in BiGG, VMH, KEGG or MetaCyc, so a group may be only a fragment of its pathway.

1. 2-[hydroxy(phenyl)methyl]-succinyl-CoA dehydrogenase
   (Hydroxymethylphenyl)succinyl-CoA + NAD+ <=> H+ + NADH + O-Succinylbenzoyl-CoA  (cytosol)
   Genes: k141_31_34 and k141_48_162

2. Benzoylsuccinyl-CoA thiolase
   CoA + 4 H+ + O-Succinylbenzoyl-CoA <=> Benzoyl-CoA + Succinyl-CoA  (cytosol)

3. Succinyl:benzoate CoA transferase
   Benzoate + 4 H+ + Succinyl-CoA <=> Benzoyl-CoA + Succinate  (cytosol)

4. Benzaldehyde dehydrogenase, EC 1.2.1.28, 1.2.1.29
   Benzaldehyde + H2O + NAD+ <=> Benzoate + 2 H+ + NADH  (cytosol)

Genes: k141_31_34, k141_48_162